One subsystem of Clostridium_sp_M62 (aitorres2/Analysis-of-Metabolic-Interactions-in-a-Synthetic-Consortium-Including-Butyrogenic-Gut-Microbes), a genome-scale metabolic model of an organism or community that the file does not name: 4 reactions and 3 genes.

1. L-Glutamate:NADP+ oxidoreductase (deaminating), EC 1.4.1.3
   H2O + L-Glutamate + NADP <=> H+ + NH3 + 2-Oxoglutarate + NADPH  (cytosol)
   Genes: contig_25_128392_127007 and contig_36_183736_182387

2. L-Glutamate:ammonia ligase (ADP-forming), EC 6.3.1.2
   NH3 + ATP + L-Glutamate => Phosphate + H+ + ADP + L-Glutamine  (cytosol)
   Genes: contig_36_20972_19707

3. glutamine synthetase, putative, EC 6.3.1.2
   NH3 + ATP + Undecaprenyl-diphospho-N-acetylmuramoyl-(N-acetylglucosamine)-L-alanyl-D-glutamyl-L-lysyl-D-alanyl-D-alanine => Phosphate + H+ + ADP + Undecaprenyl-diphospho-N-acetylmuramoyl-(N-acetylglucosamine)-L-alanyl-D-glutaminyl-L-lysyl-D-alanyl-D-alanine  (cytosol)
   Genes: contig_36_20972_19707

4. glutamine synthetase, putative, EC 6.3.1.2
   NH3 + ATP + Undecaprenyl-diphospho-N-acetylmuramoyl--N-acetylglucosamine-L-ala-D-glu-meso-2-6-diaminopimeloyl-D-ala-D-ala => Phosphate + H+ + ADP + Undecaprenyl-diphospho-N-acetylmuramoyl-(N-acetylglucosamine)-L-alanyl-D-glutaminyl-meso-2,6-diaminopimeloyl-D-alanyl-D-alanine  (cytosol)
   Genes: contig_36_20972_19707

Genes: contig_25_128392_127007, contig_36_183736_182387, contig_36_20972_19707

Subsystem: nitrate reduction V (assimilatory)